One subsystem of KBase model GCF_001040945.1, a genome-scale metabolic model of Herbaspirillum seropedicae: 30 reactions and 36 genes.
The model file names no subsystems; reactions are grouped by the subsystem or pathway that their identifiers have in BiGG, VMH, KEGG or MetaCyc, so a group may be only a fragment of its pathway.

1. biotin-carboxyl-carrier-protein:carbon-dioxide ligase (ADP-forming), EC 6.3.4.14
   ATP + H2CO3 + Holo-[carboxylase] <-> ADP + Phosphate + H+ + Carboxybiotin-carboxyl-carrier protein  (cytosol)
   Genes: ACP92_RS20500 and accC and accB

2. Dodecanoyl-[acyl-carrier protein]:malonyl-CoA C-acyltransferase(decarboxylating, oxoacyl- and enoyl-reducing), EC 1.3.1.9, 2.3.1.86
   NADH + 2 H+ + (2E)-Dodecenoyl-[acp] -> NAD + Dodecanoyl-ACP  (cytosol)
   Genes: fabI and fabI

3. dodecanoyl-[acyl-carrier-protein]:malonyl-[acyl-carrier-protein] C-acyltransferase (decarboxylating), EC 2.3.1.179, 2.3.1.180, 2.3.1.41
   Dodecanoyl-ACP + Malonyl-acyl-carrierprotein- -> CO2 + 3-oxotetradecanoyl-acp + ACP  (cytosol)
   Genes: ACP92_RS20990 and fabF and ACP92_RS09555

4. (3R)-3-Hydroxytetradecanoyl-[acyl-carrier-protein]:NADP+ oxidoreductase, EC 1.1.1.100, 2.3.1.85, 2.3.1.86
   NADP + HMA <-> NADPH + 3-oxotetradecanoyl-acp  (cytosol)
   Genes: ACP92_RS22255 and ACP92_RS19000 and budC and ACP92_RS19005 and ACP92_RS14030 and ACP92_RS06735 and ACP92_RS05535 and ACP92_RS06320 and fabG and ACP92_RS21680 and ACP92_RS02915 and ACP92_RS12920 and ACP92_RS02535 and ACP92_RS19680 and ACP92_RS17410 and ACP92_RS16575 and ACP92_RS02925 and ACP92_RS05315

5. [Acyl-carrier-protein] acetyltransferase
   CoA + H+ + hexadecanoyl-acp <-> Palmitoyl-CoA + ACP  (cytosol)
   Genes: fabD and ACP92_RS13390

6. Malonyl-CoA:[acyl-carrier-protein] S-malonyltransferase, EC 2.3.1.39, 2.3.1.85, 2.3.1.86
   H+ + Malonyl-CoA + ACP <-> CoA + Malonyl-acyl-carrierprotein-  (cytosol)
   Genes: fabD and ACP92_RS13390

7. butyryl-[acyl-carrier protein]:malonyl-[acyl-carrier-protein] C-acyltransferase (decarboxylating), EC 2.3.1.179, 2.3.1.180, 2.3.1.41
   Butyryl-ACP + Malonyl-acyl-carrierprotein- -> CO2 + 3-Oxohexanoyl-[acp] + ACP  (cytosol)
   Genes: ACP92_RS20990 and fabF and ACP92_RS09555

8. (3R)-3-Hydroxyhexanoyl-[acyl-carrier-protein]:NADP+ oxidoreductase, EC 1.1.1.100, 2.3.1.85, 2.3.1.86
   NADP + D-3-Hydroxyhexanoyl-[acp] <-> NADPH + 3-Oxohexanoyl-[acp]  (cytosol)
   Genes: ACP92_RS22255 and ACP92_RS19000 and ACP92_RS19005 and budC and ACP92_RS14030 and ACP92_RS06735 and ACP92_RS05535 and ACP92_RS06320 and fabG and ACP92_RS21680 and ACP92_RS02915 and ACP92_RS12920 and ACP92_RS19680 and ACP92_RS02535 and ACP92_RS17410 and ACP92_RS16575 and ACP92_RS02925 and ACP92_RS05315

9. acetyl-CoA:[acyl-carrier-protein] S-acetyltransferase, EC 2.3.1.179, 2.3.1.180, 2.3.1.38
   Acetyl-CoA + ACP <-> CoA + Acetyl-ACP  (cytosol)
   Genes: ACP92_RS20990 and fabF and ACP92_RS09555

10. Acyl-[acyl-carrier-protein]:malonyl-[acyl-carrier-protein] C-acyltransferase (decarboxylating), EC 2.3.1.179, 2.3.1.180, 2.3.1.41
   Malonyl-acyl-carrierprotein- + Acetyl-ACP -> CO2 + Acetoacetyl-ACP + ACP  (cytosol)
   Genes: ACP92_RS20990 and fabF and ACP92_RS09555

11. (3R)-3-Hydroxybutanoyl-[acyl-carrier protein]:NADP+ oxidoreductase, EC 1.1.1.100, 2.3.1.85, 2.3.1.86
   NADP + (R)-3-Hydroxybutanoyl-[acyl-carrier protein] <-> NADPH + Acetoacetyl-ACP  (cytosol)
   Genes: ACP92_RS22255 and ACP92_RS14030 and ACP92_RS19005 and ACP92_RS19000 and budC and ACP92_RS06735 and ACP92_RS06320 and fabG and ACP92_RS02915 and ACP92_RS21680 and ACP92_RS12920 and ACP92_RS19680 and ACP92_RS16575 and ACP92_RS02535 and ACP92_RS17410 and ACP92_RS05535 and ACP92_RS05315 and ACP92_RS02925

12. fatty-acyl-ACP synthase (n-C14:0ACP), mitochondrial
   H2O + 2 NADP + CO2 + Myristoyl-ACP + ACP -> 2 NADPH + 2 H+ + Dodecanoyl-ACP + Malonyl-acyl-carrierprotein-  (cytosol)

13. hexanoyl-[acyl-carrier protein]:malonyl-[acyl-carrier-protein] C-acyltransferase (decarboxylating), EC 2.3.1.179, 2.3.1.180, 2.3.1.41
   H+ + Hexanoyl-ACP + Malonyl-acyl-carrierprotein- -> CO2 + 3-oxooctanoyl-acp + ACP  (cytosol)
   Genes: ACP92_RS20990 and fabF and ACP92_RS09555

14. (3R)-3-Hydroxyoctanoyl-[acyl-carrier-protein]:NADP+ oxidoreductase, EC 1.1.1.100, 2.3.1.85, 2.3.1.86
   NADP + (R)-3-Hydroxyoctanoyl-[acyl-carrier protein] <-> NADPH + H+ + 3-oxooctanoyl-acp  (cytosol)
   Genes: ACP92_RS22255 and ACP92_RS19000 and budC and ACP92_RS19005 and ACP92_RS14030 and ACP92_RS06735 and ACP92_RS05535 and ACP92_RS06320 and fabG and ACP92_RS21680 and ACP92_RS02915 and ACP92_RS12920 and ACP92_RS02535 and ACP92_RS19680 and ACP92_RS17410 and ACP92_RS16575 and ACP92_RS02925 and ACP92_RS05315

15. Decanoyl-[acyl-carrier protein]:malonyl-[acyl-carrier-protein] C-acyltransferase (decarboxylating), EC 2.3.1.179, 2.3.1.180, 2.3.1.41
   Decanoyl-ACP + Malonyl-acyl-carrierprotein- -> CO2 + 3-oxododecanoyl-acp + ACP  (cytosol)
   Genes: ACP92_RS20990 and fabF and ACP92_RS09555

16. (3R)-3-Hydroxydodecanoyl-[acyl-carrier-protein]:NADP+ oxidoreductase, EC 1.1.1.100, 2.3.1.85, 2.3.1.86
   NADP + D-3-Hydroxydodecanoyl-[acp] <-> NADPH + 3-oxododecanoyl-acp  (cytosol)
   Genes: ACP92_RS22255 and ACP92_RS19000 and budC and ACP92_RS19005 and ACP92_RS14030 and ACP92_RS06735 and ACP92_RS05535 and ACP92_RS06320 and fabG and ACP92_RS21680 and ACP92_RS02915 and ACP92_RS12920 and ACP92_RS02535 and ACP92_RS19680 and ACP92_RS17410 and ACP92_RS16575 and ACP92_RS02925 and ACP92_RS05315

17. Tetradecanoyl-[acyl-carrier protein]:malonyl-[acyl-carrier-protein] C-acyltransferase (decarboxylating), EC 2.3.1.179, 2.3.1.180, 2.3.1.41
   Myristoyl-ACP + Malonyl-acyl-carrierprotein- -> CO2 + 3-oxohexadecanoyl-acp + ACP  (cytosol)
   Genes: ACP92_RS20990 and fabF and ACP92_RS09555

18. (3R)-3-Hydroxypalmitoyl-[acyl-carrier-protein]:NADP+ oxidoreductase, EC 1.1.1.100, 2.3.1.85, 2.3.1.86
   NADP + R-3-hydroxypalmitoyl-acyl-carrierprotein- <-> NADPH + 3-oxohexadecanoyl-acp  (cytosol)
   Genes: ACP92_RS22255 and ACP92_RS19000 and ACP92_RS19005 and budC and ACP92_RS14030 and ACP92_RS06735 and ACP92_RS05535 and ACP92_RS06320 and fabG and ACP92_RS21680 and ACP92_RS02915 and ACP92_RS12920 and ACP92_RS19680 and ACP92_RS02535 and ACP92_RS17410 and ACP92_RS16575 and ACP92_RS02925 and ACP92_RS05315

19. Octanoyl-[acyl-carrier protein]:malonyl-[acyl-carrier-protein] C-acyltransferase (decarboxylating), EC 2.3.1.179, 2.3.1.180, 2.3.1.41
   Octanoyl-ACP + Malonyl-acyl-carrierprotein- -> CO2 + 3-oxodecanoyl-acp + ACP  (cytosol)
   Genes: ACP92_RS20990 and fabF and ACP92_RS09555

20. (3R)-3-Hydroxydecanoyl-[acyl-carrier-protein]:NADP+ oxidoreductase, EC 1.1.1.100, 2.3.1.85, 2.3.1.86
   NADP + (R)-3-Hydroxydecanoyl-[acyl-carrier protein] <-> NADPH + H+ + 3-oxodecanoyl-acp  (cytosol)
   Genes: ACP92_RS22255 and ACP92_RS14030 and ACP92_RS19005 and ACP92_RS19000 and budC and ACP92_RS06735 and ACP92_RS06320 and fabG and ACP92_RS02915 and ACP92_RS21680 and ACP92_RS12920 and ACP92_RS19680 and ACP92_RS16575 and ACP92_RS02535 and ACP92_RS17410 and ACP92_RS05535 and ACP92_RS05315 and ACP92_RS02925

21. Decanoyl-[acyl-carrier protein]:malonyl-CoA C-acyltransferase(decarboxylating, oxoacyl- and enoyl-reducing), EC 1.3.1.9, 2.3.1.86
   NADH + 2 H+ + (2E)-Decenoyl-[acp] -> NAD + Decanoyl-ACP  (cytosol)
   Genes: fabI and fabI

22. Butyryl-[acyl-carrier protein]:malonyl-CoA C-acyltransferase(decarboxylating, oxoacyl- and enoyl-reducing), EC 1.3.1.9, 2.3.1.86
   NADH + 2 H+ + But-2-enoyl-[acyl-carrier protein] -> NAD + Butyryl-ACP  (cytosol)
   Genes: fabI and fabI

23. rxn07579, EC 1.3.1.-, 1.3.1.9
   NADH + H+ + (2E)-Octadecenoyl-[acp] <-> NAD + Stearoyl-[acyl-carrier protein]  (cytosol)
   Genes: fabI and fabI

24. fatty-acid--CoA ligase (hexadecenoate), peroxisomal
   ATP + CoA + hexadecenoate -> PPi + AMP + Hexadecenoyl-CoA  (cytosol)
   Genes: ACP92_RS12805 and ACP92_RS11875 and ACP92_RS11705 and ACP92_RS11695 and ACP92_RS19235 and ACP92_RS19025 and ACP92_RS13650 and ACP92_RS11700

25. Octanoyl-[acyl-carrier protein]:malonyl-CoA C-acyltransferase(decarboxylating, oxoacyl- and enoyl-reducing), EC 1.3.1.9, 2.3.1.86
   NADH + H+ + (2E)-Octenoyl-[acp] -> NAD + Octanoyl-ACP  (cytosol)
   Genes: fabI and fabI

26. Palmitate:CoA ligase (AMP-forming), EC 6.2.1.3
   ATP + CoA + Palmitate -> PPi + AMP + H+ + Palmitoyl-CoA  (cytosol)
   Genes: ACP92_RS12805 and ACP92_RS11875 and ACP92_RS11705 and ACP92_RS11695 and ACP92_RS19235 and ACP92_RS19025 and ACP92_RS13650 and ACP92_RS11700

27. Acetyl-CoA:carbon-dioxide ligase (ADP-forming), EC 6.4.1.2
   ATP + Acetyl-CoA + H2CO3 <-> ADP + Phosphate + H+ + Malonyl-CoA  (cytosol)
   Genes: ACP92_RS20495

28. Hexadecanoyl-[acyl-carrier protein]:malonyl-CoA C-acyltransferase(decarboxylating, oxoacyl- and enoyl-reducing), EC 1.3.1.9, 2.3.1.86
   NADH + H+ + (2E)-Hexadecenoyl-[acp] -> NAD + hexadecanoyl-acp  (cytosol)
   Genes: fabI and fabI

29. Tetradecanoyl-[acyl-carrier protein]:malonyl-CoA C-acyltransferase(decarboxylating, oxoacyl- and enoyl-reducing), EC 1.3.1.9, 2.3.1.86
   NADH + 2 H+ + (2E)-Tetradecenoyl-[acp] -> NAD + Myristoyl-ACP  (cytosol)
   Genes: fabI and fabI

30. Hexanoyl-[acyl-carrier protein]:malonyl-CoA C-acyltransferase(decarboxylating, oxoacyl- and enoyl-reducing), EC 1.3.1.9, 2.3.1.86
   NADH + H+ + (2E)-Hexenoyl-[acp] -> NAD + Hexanoyl-ACP  (cytosol)
   Genes: fabI and fabI

Genes: ACP92_RS20990, fabF, ACP92_RS09555, ACP92_RS20500, accC, accB, fabI, fabD, ACP92_RS13390, ACP92_RS22255, ACP92_RS19000, ACP92_RS19005, budC, ACP92_RS14030, ACP92_RS06735, ACP92_RS05535, ACP92_RS06320, fabG, ACP92_RS21680, ACP92_RS02915, ACP92_RS12920, ACP92_RS19680, ACP92_RS02535, ACP92_RS17410, ACP92_RS16575, ACP92_RS02925, ACP92_RS05315, ACP92_RS12805, ACP92_RS11875, ACP92_RS11705, ACP92_RS11695, ACP92_RS19235, ACP92_RS19025, ACP92_RS13650, ACP92_RS11700, ACP92_RS20495

Subsystem: Fatty acid biosynthesis